Cardiolipin Biosynthesis CL(i-14:0/17:0/25:0/a-25:0) (SMP0237486)

Organism: Homo sapiens
Category: Metabolite Pathway / Metabolic

Reactions among these elements
1. Dihydroxyacetone phosphate + NADH => Glycerol 3-phosphate + NAD; catalysed by Glycerol-3-phosphate dehydrogenase [NAD(+)], cytoplasmic (GPD1)
2. Isotetradecanoyl-CoA + Glycerol 3-phosphate => Coenzyme A + LysoPA(i-14:0/0:0); catalysed by Glycerol-3-phosphate acyltransferase (GPAM)

Proteins
Glycerol-3-phosphate dehydrogenase [NAD(+)], cytoplasmic (GPD1, P21695); 1-Acyl-sn-glycerol-3-phosphate acyltransferase epsilon (AGPAT5, Q9NUQ2); Phosphatidate cytidylyltransferase 2 (CDS2, O95674); CDP-diacylglycerol--glycerol-3-phosphate 3-phosphatidyltransferase, mitochondrial (PGS1, Q32NB8); Phosphatidylglycerophosphatase and protein-tyrosine phosphatase 1 (PTPMT1, Q8WUK0); Cardiolipin synthase (CRLS1, Q9UJA2); Glycerol-3-phosphate acyltransferase

Genes in the diagram
GPAM

Metabolites
Coenzyme A; Cytidine monophosphate; Cytidine triphosphate; Dihydroxyacetone phosphate; Glycerol 3-phosphate; Heptadecanoyl-CoA; Hydrogen Ion; Isotetradecanoyl-CoA; LysoPA(i-14:0/0:0); NAD; NADH; PG(16:0/16:0); Phosphate; Pyrophosphate; Water

Description
Cardiolipin (CL) is an important component of the inner mitochondrial membrane where it constitutes about 20% of the total lipid composition. It is essential for the optimal function of numerous enzymes that are involved in mitochondrial energy metabolism (Wikipedia). Cardiolipin biosynthesis occurs mainly in the mitochondria, but there also exists an alternative synthesis route for CDP-diacylglycerol that takes place in the endoplasmic reticulum. This second route may supplement this pathway. All membrane-localized enzymes are coloured dark green in the image. First, dihydroxyacetone phosphate (or glycerone phosphate) from glycolysis is used by the cytosolic enzyme glycerol-3-phosphate dehydrogenase [NAD(+)] to synthesize sn-glycerol 3-phosphate. Second, the mitochondrial outer membrane enzyme glycerol-3-phosphate acyltransferase esterifies an acyl-group to the sn-1 position of sn-glycerol 3-phosphate to form 1-acyl-sn-glycerol 3-phosphate (lysophosphatidic acid or LPA). Third, the enzyme 1-acyl-sn-glycerol-3-phosphate acyltransferase converts LPA into phosphatidic acid (PA or 1,2-diacyl-sn-glycerol 3-phosphate) by esterifying an acyl-group to the sn-2 position of the glycerol backbone. PA is then transferred to the inner mitochondrial membrane to continue cardiolipin synthesis. Fourth, magnesium-dependent phosphatidate cytidylyltransferase catalyzes the conversion of PA into CDP-diacylglycerol. Fifth, CDP-diacylglycerol--glycerol-3-phosphate 3-phosphatidyltransferase synthesizes phosphatidylglycerophosphate (PGP). Sixth, phosphatidylglycerophosphatase and protein-tyrosine phosphatase dephosphorylates PGP to form phosphatidylglycerol (PG). Last, cardiolipin synthase catalyzes the synthesis of cardiolipin by transferring a phosphatidyl group from a second CDP-diacylglycerol to PG. It requires a divalent metal cation cofactor.

References
PMID 16678169, PMID 21173190, PMID 22409430, PMID 16460752, PMID 24549054, PMID 7772607, PMID 14702039, PMID 17974005